Pathway: 2-Oxocarboxylic acid metabolism - Mycoplasma miroungirhinis
KEGG pathway mmio01210
Organism: Mycoplasma miroungirhinis (Prokaryotes > Bacteria > Mycoplasmatota > Mycoplasma)
Projected from a reference pathway through KEGG orthologs, so not all of it need apply to this organism.
Only part of this genome's gene assignments is listed here.
Class: Pathway map

Reactions:
* 2-Oxoglutarate => Succinyl-CoA. 2-Oxoglutarate + CoA + NAD+ <=> Succinyl-CoA + CO2 + NADH + H+ (R08549, EC 1.2.1.105). Catalysed by dihydrolipoyl dehydrogenase: HLA92_01860, lpdA (HLA92_02305).
* 2-Oxoadipate => Glutaryl-CoA. 2-Oxoadipate + CoA + NAD+ <=> Glutaryl-CoA + CO2 + NADH + H+ (R01933, EC 1.2.1.-). Catalysed by dihydrolipoyl dehydrogenase: HLA92_01860, lpdA.
* Pyruvate => Acetyl-CoA. Pyruvate + CoA + NAD+ <=> Acetyl-CoA + CO2 + NADH + H+ (R00209, EC 1.2.1.104). Catalysed by pyruvate dehydrogenase E1 component subunit alpha: HLA92_02130; dihydrolipoyl dehydrogenase: HLA92_01860, lpdA; pyruvate dehydrogenase E2 component (dihydrolipoyllysine-residue acetyltransferase): HLA92_02445.
* 3-Methyl-2-oxobutanoic acid => 2-Methylpropanoyl-CoA. 3-Methyl-2-oxobutanoic acid + CoA + NAD+ <=> 2-Methylpropanoyl-CoA + CO2 + NADH + H+ (R01210, EC 1.2.1.25). Catalysed by dihydrolipoyl dehydrogenase: HLA92_01860, lpdA.
* (S)-3-Methyl-2-oxopentanoic acid => (S)-2-Methylbutanoyl-CoA. (S)-3-Methyl-2-oxopentanoic acid + CoA + NAD+ <=> (S)-2-Methylbutanoyl-CoA + CO2 + NADH + H+ (R03171, EC 1.2.1.25). Catalysed by dihydrolipoyl dehydrogenase: HLA92_01860, lpdA.
* 4-Methyl-2-oxopentanoate => 3-Methylbutanoyl-CoA. 4-Methyl-2-oxopentanoate + CoA + NAD+ <=> 3-Methylbutanoyl-CoA + CO2 + NADH + H+ (R01651, EC 1.2.1.25). Catalysed by dihydrolipoyl dehydrogenase: HLA92_01860, lpdA.
